One subsystem of iCBI665 (debolina27/UCYN-A-symbiosis-metabolic-modeling), a genome-scale metabolic model of an organism or community that the file does not name: 11 reactions and 8 genes.
The model file names no subsystems; reactions are grouped by the subsystem or pathway that their identifiers have in BiGG, VMH, KEGG or MetaCyc, so a group may be only a fragment of its pathway.

1. Tetrahydrobiopterin:NADP+ oxidoreductase, EC 1.1.1.153
   NADP + Tetrahydrobiopterin <-> NADPH + 6-Lactoyl-5,6,7,8-tetrahydropterin + H+  (cytosol)
   Genes: UCYN_06580

2. Tetrahydrofolate:L-glutamate gamma-ligase (ADP-forming), EC 6.3.2.17
   ATP + L-Glutamate + Tetrahydrofolate -> Phosphate + ADP + THF-L-glutamate + H+  (cytosol)
   Genes: UCYN_02410

3. 2-Amino-4-hydroxy-6-(erythro-1,2,3-trihydroxypropyl), EC 4.2.3.12
   7,8-Dihydroneopterin 3'-triphosphate -> Triphosphate + H+ + 6-Pyruvoyltetrahydropterin  (cytosol)
   Genes: UCYN_09660 or UCYN_09710

4. 6-Lactoyl-5,6,7,8-tetrahydropterin:NADP+ 2'-oxidoreductase, EC 1.1.1.153, 1.1.1.220
   NADPH + 6-Pyruvoyltetrahydropterin + H+ -> NADP + 6-Lactoyl-5,6,7,8-tetrahydropterin  (cytosol)
   Genes: UCYN_06580

5. Dihydroneopterin triphosphate pyrophosphatase, EC 3.6.1.-, 3.6.1.67
   H2O + 7,8-Dihydroneopterin 3'-triphosphate -> PPi + Dihydroneopterin phosphate  (cytosol)
   Genes: UCYN_06300

6. Dihydroneopterin monophosphate dephosphorylase, EC 3.6.1.-
   Dihydroneopterin phosphate + H2O -> H+ + Dihydroneopterin + Phosphate  (cytosol)
   Genes: UCYN_06300

7. 2-Amino-4-hydroxy-6-(D-erythro-1,2,3-trihydroxypropyl)-7,8-, EC 4.1.2.25
   Dihydroneopterin -> Glycolaldehyde + 6-hydroxymethyl dihydropterin  (cytosol)
   Genes: UCYN_03390

8. 2-Amino-4-hydroxy-6-hydroxymethyl-7,8-dihydropteridine:4-, EC 2.5.1.15
   6-hydroxymethyl dihydropterin + ABEE -> Dihydropteroate + H2O  (cytosol)
   Genes: UCYN_05390

9. 7,8-dihydropteroate:L-glutamate ligase (ADP-forming), EC 6.3.2.12, 6.3.2.17
   Dihydropteroate + ATP + L-Glutamate -> Phosphate + ADP + Dihydrofolate + H+  (cytosol)
   Genes: UCYN_02410

10. ATP:2-amino-4-hydroxy-6-hydroxymethyl-7,8-dihydropteridine, EC 2.7.6.3
   ATP + 6-hydroxymethyl dihydropterin -> 2-Amino-4-hydroxy-6-hydroxymethyl-7-8-dihydropteridinediphosphate + AMP  (cytosol)
   Genes: UCYN_09240

11. 2-Amino-4-hydroxy-6-hydroxymethyl-7,8-dihydropteridine-, EC 2.5.1.15
   2-Amino-4-hydroxy-6-hydroxymethyl-7-8-dihydropteridinediphosphate + ABEE -> PPi + Dihydropteroate  (cytosol)
   Genes: UCYN_05390

Genes: UCYN_05390, UCYN_06580, UCYN_02410, UCYN_06300, UCYN_03390, UCYN_09240, UCYN_09660, UCYN_09710

Subsystem: Folate biosynthesis